Lipoic acid metabolism - Planococcus sp. MB-3u-03
KEGG pathway plx00785
Organism: Planococcus sp. MB-3u-03 (Prokaryotes > Bacteria > Bacilli > Planococcus)
Genes are placed on KEGG's reference pathway by orthology. The organism may not use every step.
Class: Metabolism > Metabolism of cofactors and vitamins

Pyruvate oxidation, pyruvate => acetyl-CoA (module M00307, complete in this genome):
(1) Pyruvate + Thiamin diphosphate => 2-(alpha-Hydroxyethyl)thiamine diphosphate. Pyruvate + Thiamin diphosphate <=> 2-(alpha-Hydroxyethyl)thiamine diphosphate + CO2 (R00014, EC 1.2.4.1). Catalysed by pyruvate dehydrogenase E1 component subunit alpha: pdhA (CW734_11900); pyruvate dehydrogenase E1 component subunit beta: CW734_11895.
(2) 2-(alpha-Hydroxyethyl)thiamine diphosphate + Enzyme N6-(lipoyl)lysine <=> [Dihydrolipoyllysine-residue acetyltransferase] S-acetyldihydrolipoyllysine + Thiamin diphosphate (R03270, EC 1.2.4.1). Catalysed by pyruvate dehydrogenase E1 component subunit alpha: pdhA; pyruvate dehydrogenase E1 component subunit beta: CW734_11895.
(3) [Dihydrolipoyllysine-residue acetyltransferase] S-acetyldihydrolipoyllysine => Acetyl-CoA + Enzyme N6-(dihydrolipoyl)lysine. Acetyl-CoA + Enzyme N6-(dihydrolipoyl)lysine <=> CoA + [Dihydrolipoyllysine-residue acetyltransferase] S-acetyldihydrolipoyllysine (R02569, EC 2.3.1.12). Catalysed by pyruvate dehydrogenase E2 component (dihydrolipoyllysine-residue acetyltransferase): CW734_11890.
* Alternative to steps 1-3: Pyruvate => Acetyl-CoA. Pyruvate + CoA + NAD+ <=> Acetyl-CoA + CO2 + NADH + H+ (R00209, EC 1.2.1.104). Catalysed by pyruvate dehydrogenase E1 component subunit alpha: pdhA; pyruvate dehydrogenase E1 component subunit beta: CW734_11895; dihydrolipoyl dehydrogenase: lpdA (CW734_09300), lpdA (CW734_11885); pyruvate dehydrogenase E2 component (dihydrolipoyllysine-residue acetyltransferase): CW734_11890.
(4) Enzyme N6-(dihydrolipoyl)lysine <=> Enzyme N6-(lipoyl)lysine. Enzyme N6-(dihydrolipoyl)lysine + NAD+ <=> Enzyme N6-(lipoyl)lysine + NADH + H+ (R07618, EC 1.8.1.4). Catalysed by dihydrolipoyl dehydrogenase: lpdA.

Lipoic acid biosynthesis, animals and bacteria, octanoyl-ACP => dihydrolipoyl-H => dihydrolipoyl-E2 (module M00883, complete in this genome):
(1) Octanoyl-[acp] => [Glycine cleavage system H]-N6-octanoyl-L-lysine. Octanoyl-[acp] + Glycine cleavage system H <=> [Glycine cleavage system H]-N6-octanoyl-L-lysine + Acyl-carrier protein (R12428, EC 2.3.1.181). Catalysed by lipoyl(octanoyl) transferase: CW734_14915.
(2) [Glycine cleavage system H]-N6-octanoyl-L-lysine => Dihydrolipoylprotein. [Glycine cleavage system H]-N6-octanoyl-L-lysine + [Fe-S] cluster scaffold protein carrying a [4Fe-4S]2+ cluster + 2 S-Adenosyl-L-methionine + 2 Reduced [2Fe-2S] ferredoxin + 8 H+ <=> Dihydrolipoylprotein + [Fe-S] cluster scaffold protein + 2 Hydrogen sulfide + 4 Fe2+ + 2 L-Methionine + 2 5'-Deoxyadenosine + 2 Oxidized [2Fe-2S] ferredoxin (R12424, EC 2.8.1.8). Catalysed by lipoyl synthase: lipA (CW734_14910).
(3) Dihydrolipoylprotein => Enzyme N6-(dihydrolipoyl)lysine. Dihydrolipoylprotein + Lipoyl-carrier protein E2 <=> Glycine cleavage system H + Enzyme N6-(dihydrolipoyl)lysine (R12432, EC 2.3.1.204). Catalysed by lipoyl-[GcvH]:protein N-lipoyltransferase: CW734_14510.

Further reactions:
* [Lipoyl-carrier protein E2]-N6-octanoyl-L-lysine => Enzyme N6-(dihydrolipoyl)lysine. [Lipoyl-carrier protein E2]-N6-octanoyl-L-lysine + [Fe-S] cluster scaffold protein carrying a [4Fe-4S]2+ cluster + 2 S-Adenosyl-L-methionine + 2 Reduced [2Fe-2S] ferredoxin + 8 H+ <=> Enzyme N6-(dihydrolipoyl)lysine + [Fe-S] cluster scaffold protein + 2 Hydrogen sulfide + 4 Fe2+ + 2 L-Methionine + 2 5'-Deoxyadenosine + 2 Oxidized [2Fe-2S] ferredoxin (R12423, EC 2.8.1.8). Catalysed by lipoyl synthase: lipA.
* Glycine + Lipoylprotein <=> [Protein]-S8-aminomethyldihydrolipoyllysine + CO2 (R03425, EC 1.4.4.2). Catalysed by glycine cleavage system P protein (glycine dehydrogenase) subunit 2: CW734_09175.
* Dihydrolipoylprotein <=> Lipoylprotein. Dihydrolipoylprotein + NAD+ <=> Lipoylprotein + NADH + H+ (R03815, EC 1.8.1.4). Catalysed by dihydrolipoyl dehydrogenase: lpdA.
* Links Thiamin diphosphate + 3-Methyl-2-oxobutanoic acid and 2-Methyl-1-hydroxypropyl-ThPP. 3-Methyl-2-oxobutanoic acid + Thiamin diphosphate <=> 2-Methyl-1-hydroxypropyl-ThPP + CO2 (R07599, EC 1.2.4.4). Catalysed by 2-oxoisovalerate dehydrogenase E1 component subunit alpha: CW734_09305; 2-oxoisovalerate dehydrogenase E1 component subunit beta: CW734_09310.
* Links 2-Methyl-1-hydroxypropyl-ThPP + Enzyme N6-(lipoyl)lysine and Thiamin diphosphate + [Dihydrolipoyllysine-residue (2-methylpropanoyl)transferase] S-(2-methylpropanoyl)dihydrolipoyllysine. 2-Methyl-1-hydroxypropyl-ThPP + Enzyme N6-(lipoyl)lysine <=> [Dihydrolipoyllysine-residue (2-methylpropanoyl)transferase] S-(2-methylpropanoyl)dihydrolipoyllysine + Thiamin diphosphate (R07600, EC 1.2.4.4). Catalysed by 2-oxoisovalerate dehydrogenase E1 component subunit alpha: CW734_09305; 2-oxoisovalerate dehydrogenase E1 component subunit beta: CW734_09310.
* Links Thiamin diphosphate + 4-Methyl-2-oxopentanoate and 3-Methyl-1-hydroxybutyl-ThPP. 4-Methyl-2-oxopentanoate + Thiamin diphosphate <=> 3-Methyl-1-hydroxybutyl-ThPP + CO2 (R07601, EC 1.2.4.4). Catalysed by 2-oxoisovalerate dehydrogenase E1 component subunit alpha: CW734_09305; 2-oxoisovalerate dehydrogenase E1 component subunit beta: CW734_09310.
* Links 3-Methyl-1-hydroxybutyl-ThPP + Enzyme N6-(lipoyl)lysine and Thiamin diphosphate + [Dihydrolipoyllysine-residue (2-methylpropanoyl)transferase] S-(3-methylbutanoyl)dihydrolipoyllysine. 3-Methyl-1-hydroxybutyl-ThPP + Enzyme N6-(lipoyl)lysine <=> [Dihydrolipoyllysine-residue (2-methylpropanoyl)transferase] S-(3-methylbutanoyl)dihydrolipoyllysine + Thiamin diphosphate (R07602, EC 1.2.4.4). Catalysed by 2-oxoisovalerate dehydrogenase E1 component subunit alpha: CW734_09305; 2-oxoisovalerate dehydrogenase E1 component subunit beta: CW734_09310.
* Links Thiamin diphosphate + (S)-3-Methyl-2-oxopentanoic acid and 2-Methyl-1-hydroxybutyl-ThPP. (S)-3-Methyl-2-oxopentanoic acid + Thiamin diphosphate <=> 2-Methyl-1-hydroxybutyl-ThPP + CO2 (R07603, EC 1.2.4.4). Catalysed by 2-oxoisovalerate dehydrogenase E1 component subunit alpha: CW734_09305; 2-oxoisovalerate dehydrogenase E1 component subunit beta: CW734_09310.
* Links 2-Methyl-1-hydroxybutyl-ThPP + Enzyme N6-(lipoyl)lysine and Thiamin diphosphate + [Dihydrolipoyllysine-residue (2-methylpropanoyl)transferase] S-(2-methylbutanoyl)dihydrolipoyllysine. 2-Methyl-1-hydroxybutyl-ThPP + Enzyme N6-(lipoyl)lysine <=> [Dihydrolipoyllysine-residue (2-methylpropanoyl)transferase] S-(2-methylbutanoyl)dihydrolipoyllysine + Thiamin diphosphate (R07604, EC 1.2.4.4). Catalysed by 2-oxoisovalerate dehydrogenase E1 component subunit alpha: CW734_09305; 2-oxoisovalerate dehydrogenase E1 component subunit beta: CW734_09310.
* [Dihydrolipoyllysine-residue succinyltransferase] S-glutaryldihydrolipoyllysine => Enzyme N6-(dihydrolipoyl)lysine + Glutaryl-CoA. Glutaryl-CoA + Enzyme N6-(dihydrolipoyl)lysine <=> CoA + [Dihydrolipoyllysine-residue succinyltransferase] S-glutaryldihydrolipoyllysine (R02571, EC 2.3.1.61). Catalysed by 2-oxoglutarate dehydrogenase E2 component (dihydrolipoamide succinyltransferase): CW734_10255.
* [Dihydrolipoyllysine-residue succinyltransferase] S-succinyldihydrolipoyllysine => Succinyl-CoA + Enzyme N6-(dihydrolipoyl)lysine. Succinyl-CoA + Enzyme N6-(dihydrolipoyl)lysine <=> CoA + [Dihydrolipoyllysine-residue succinyltransferase] S-succinyldihydrolipoyllysine (R02570, EC 2.3.1.61). Catalysed by 2-oxoglutarate dehydrogenase E2 component (dihydrolipoamide succinyltransferase): CW734_10255.
* (R)-Lipoate => Lipoyl-AMP. ATP + (R)-Lipoate <=> Diphosphate + Lipoyl-AMP (R07770, EC 6.3.1.20). Catalysed by lipoate---protein ligase: CW734_06820.
* Octanoic acid => [Lipoyl-carrier protein E2]-N6-octanoyl-L-lysine. ATP + Octanoic acid + Lipoyl-carrier protein E2 <=> [Lipoyl-carrier protein E2]-N6-octanoyl-L-lysine + AMP + Diphosphate (R12429, EC 6.3.1.20). Catalysed by lipoate---protein ligase: CW734_06820.
* (R)-Lipoate => Lipoylprotein. ATP + (R)-Lipoate + Glycine cleavage system H <=> Lipoylprotein + AMP + Diphosphate (R12433, EC 6.3.1.20). Catalysed by lipoate---protein ligase: CW734_06820.
* Dihydrolipoate => Dihydrolipoyl-AMP. ATP + Dihydrolipoate <=> Dihydrolipoyl-AMP + Diphosphate (R12434). Catalysed by lipoate---protein ligase: CW734_06820.
* (R)-Lipoate => Enzyme N6-(lipoyl)lysine. ATP + (R)-Lipoate + Lipoyl-carrier protein E2 <=> Enzyme N6-(lipoyl)lysine + AMP + Diphosphate (R12449, EC 6.3.1.20). Catalysed by lipoate---protein ligase: CW734_06820.

Other genes on the map:
* gcvH (CW734_07150): glycine cleavage system protein H [K02437]

Compounds on the reference map, across all species:
CO2; Ammonia; Pyruvate; Acetyl-CoA; 2-Oxoglutarate; Glycine; Thiamin diphosphate; Succinyl-CoA; Tetrahydrofolate; 3-Methyl-2-oxobutanoic acid; 5,10-Methylenetetrahydrofolate; 4-Methyl-2-oxopentanoate; 2-Oxoadipate; Glutaryl-CoA; 2-Methylpropanoyl-CoA; (S)-3-Methyl-2-oxopentanoic acid; [Protein]-S8-aminomethyldihydrolipoyllysine; Octanoyl-CoA; Lipoylprotein; Dihydrolipoate; 3-Methylbutanoyl-CoA; Dihydrolipoylprotein; 2-(alpha-Hydroxyethyl)thiamine diphosphate; 3-Carboxy-1-hydroxypropyl-ThPP; Octanoyl-[acp]; [Dihydrolipoyllysine-residue succinyltransferase] S-glutaryldihydrolipoyllysine; Octanoic acid; Enzyme N6-(lipoyl)lysine; Enzyme N6-(dihydrolipoyl)lysine; 3-Methyl-1-hydroxybutyl-ThPP; [Dihydrolipoyllysine-residue (2-methylpropanoyl)transferase] S-(3-methylbutanoyl)dihydrolipoyllysine; 2-Methyl-1-hydroxypropyl-ThPP; [Dihydrolipoyllysine-residue (2-methylpropanoyl)transferase] S-(2-methylpropanoyl)dihydrolipoyllysine; 2-Methyl-1-hydroxybutyl-ThPP; [Dihydrolipoyllysine-residue (2-methylpropanoyl)transferase] S-(2-methylbutanoyl)dihydrolipoyllysine; (S)-2-Methylbutanoyl-CoA; Lipoyl-AMP; (R)-Lipoate; [Dihydrolipoyllysine-residue succinyltransferase] S-succinyldihydrolipoyllysine; [Dihydrolipoyllysine-residue acetyltransferase] S-acetyldihydrolipoyllysine; [Glycine cleavage system H]-N6-octanoyl-L-lysine; [Lipoyl-carrier protein E2]-N6-octanoyl-L-lysine; Dihydrolipoyl-AMP; 4-Carboxy-1-hydroxybutyryl-ThPP

Modules complete in this genome:
* Pyruvate oxidation, pyruvate => acetyl-CoA (M00307)
* Lipoic acid biosynthesis, animals and bacteria, octanoyl-ACP => dihydrolipoyl-H => dihydrolipoyl-E2 (M00883)

Related pathways:
* Citrate cycle (TCA cycle); Fatty acid biosynthesis; Glycine, serine and threonine metabolism; Valine, leucine and isoleucine degradation; Lysine degradation; Pyruvate metabolism
